ecModel (SysBioChalmers/EnzymeConstrained_humanModels): Pyrimidine metabolism (part 2 of 2)
Organism: Homo sapiens
303 reactions and 59 genes.

- 1.9841e-05 prot_Q9NRF8 [extracellular] + pmet_HMR_4194 [cytosol] => ADP [cytosol] + CTP [cytosol] + glutamate [cytosol] + 2 H+ [cytosol] + Pi [cytosol]. (No1), encoded by CTPS2.
- 1.9841e-05 prot_P17812 [extracellular] + pmet_HMR_4194 [cytosol] => ADP [cytosol] + CTP [cytosol] + glutamate [cytosol] + 2 H+ [cytosol] + Pi [cytosol]. (No2), encoded by CTPS1.
- 1.0522e-06 prot_O00746 [extracellular] + pmet_HMR_4006_REV [cytosol] => ADP [cytosol] + UTP [cytosol]. (reversible) (No2), encoded by NME4.
- 1.0522e-06 prot_Q9Y5B8 [extracellular] + pmet_HMR_4006_REV [cytosol] => ADP [cytosol] + UTP [cytosol]. (reversible) (No3), encoded by NME7.
- 1.0522e-06 prot_O75414 [extracellular] + pmet_HMR_4006_REV [cytosol] => ADP [cytosol] + UTP [cytosol]. (reversible) (No4), encoded by NME6.
- 1.0522e-06 prot_P15531 [extracellular] + pmet_HMR_4006_REV [cytosol] => ADP [cytosol] + UTP [cytosol]. (reversible) (No5), encoded by NME1.
- 1.0522e-06 prot_P22392 [extracellular] + pmet_HMR_4006_REV [cytosol] => ADP [cytosol] + UTP [cytosol]. (reversible) (No6), encoded by NME2.
- 2-deoxy-D-ribose-1-phosphate + H2O => deoxyribose + Pi in the cytosol. HMR_8072, no gene assigned.
- ADP + CTP => pmet_HMR_4030 in the mitochondria. (arm), encoded by NME1-NME2 or NME3 or NME4 or NME7 or NME6 or NME1 or NME2.
- 1.213e-06 prot_Q13232 [extracellular] + pmet_HMR_4030 [mitochondria] => ATP [mitochondria] + CDP [mitochondria]. (No1), encoded by NME3.
- ATP + CDP => pmet_HMR_4030_REV in the mitochondria. (reversible) (arm), encoded by NME1-NME2 or NME3 or NME4 or NME7 or NME6 or NME1 or NME2.
- 1.0522e-06 prot_Q13232 [extracellular] + pmet_HMR_4030_REV [mitochondria] => ADP [mitochondria] + CTP [mitochondria]. (reversible) (No1), encoded by NME3.
- 1.0522e-06 prot_O00746 [extracellular] + pmet_HMR_4030_REV [mitochondria] => ADP [mitochondria] + CTP [mitochondria]. (reversible) (No2), encoded by NME4.
- 1.0522e-06 prot_Q9Y5B8 [extracellular] + pmet_HMR_4030_REV [mitochondria] => ADP [mitochondria] + CTP [mitochondria]. (reversible) (No3), encoded by NME7.
- 1.0522e-06 prot_O75414 [extracellular] + pmet_HMR_4030_REV [mitochondria] => ADP [mitochondria] + CTP [mitochondria]. (reversible) (No4), encoded by NME6.
- 1.0522e-06 prot_P15531 [extracellular] + pmet_HMR_4030_REV [mitochondria] => ADP [mitochondria] + CTP [mitochondria]. (reversible) (No5), encoded by NME1.
- 1.0522e-06 prot_P22392 [extracellular] + pmet_HMR_4030_REV [mitochondria] => ADP [mitochondria] + CTP [mitochondria]. (reversible) (No6), encoded by NME2.
- 1.213e-06 prot_O00746 [extracellular] + pmet_HMR_4030 [mitochondria] => ATP [mitochondria] + CDP [mitochondria]. (No2), encoded by NME4.
- 1.213e-06 prot_Q9Y5B8 [extracellular] + pmet_HMR_4030 [mitochondria] => ATP [mitochondria] + CDP [mitochondria]. (No3), encoded by NME7.
- 1.213e-06 prot_O75414 [extracellular] + pmet_HMR_4030 [mitochondria] => ATP [mitochondria] + CDP [mitochondria]. (No4), encoded by NME6.
- 1.213e-06 prot_P15531 [extracellular] + pmet_HMR_4030 [mitochondria] => ATP [mitochondria] + CDP [mitochondria]. (No5), encoded by NME1.
- 1.213e-06 prot_P22392 [extracellular] + pmet_HMR_4030 [mitochondria] => ATP [mitochondria] + CDP [mitochondria]. (No6), encoded by NME2.
- ADP + dCTP => pmet_HMR_4670 in the cytosol. (arm), encoded by NME1-NME2 or NME3 or NME4 or NME7 or NME6 or NME1 or NME2.
- 1.9841e-07 prot_Q13232 [extracellular] + pmet_HMR_4670 [cytosol] => ATP [cytosol] + dCDP [cytosol]. (No1), encoded by NME3.
- ADP [cytosol] + dCDP [cytosol] + 1.4775e-06 prot_P30085 [extracellular] => ATP [cytosol] + dCMP [cytosol]. (No1), encoded by CMPK1.
- dCMP + H2O => pmet_HMR_4510 in the cytosol. (arm), encoded by NT5C2 or NT5C3A or NT5C or NT5E or NT5C3B or RBAK.
- 9.6117e-07 prot_P49902 [extracellular] + pmet_HMR_4510 [cytosol] => deoxycytidine [cytosol] + Pi [cytosol]. (No1), encoded by NT5C2.
- ATP [cytosol] + deoxycytidine [cytosol] + 0.00069444 prot_P27707 [extracellular] => ADP [cytosol] + dCMP [cytosol] + H+ [cytosol]. (No1), encoded by DCK.
- ATP [cytosol] + dCMP [cytosol] + 3.8052e-06 prot_P30085 [extracellular] => ADP [cytosol] + dCDP [cytosol]. (reversible) (No1), encoded by CMPK1.
- ATP + dCDP => pmet_HMR_4670_REV in the cytosol. (reversible) (arm), encoded by NME1-NME2 or NME3 or NME4 or NME7 or NME6 or NME1 or NME2.
- 1.0522e-06 prot_Q13232 [extracellular] + pmet_HMR_4670_REV [cytosol] => ADP [cytosol] + dCTP [cytosol]. (reversible) (No1), encoded by NME3.
- 1.0522e-06 prot_O00746 [extracellular] + pmet_HMR_4670_REV [cytosol] => ADP [cytosol] + dCTP [cytosol]. (reversible) (No2), encoded by NME4.
- 1.0522e-06 prot_Q9Y5B8 [extracellular] + pmet_HMR_4670_REV [cytosol] => ADP [cytosol] + dCTP [cytosol]. (reversible) (No3), encoded by NME7.
- 1.0522e-06 prot_O75414 [extracellular] + pmet_HMR_4670_REV [cytosol] => ADP [cytosol] + dCTP [cytosol]. (reversible) (No4), encoded by NME6.
- 1.0522e-06 prot_P15531 [extracellular] + pmet_HMR_4670_REV [cytosol] => ADP [cytosol] + dCTP [cytosol]. (reversible) (No5), encoded by NME1.
- 1.0522e-06 prot_P22392 [extracellular] + pmet_HMR_4670_REV [cytosol] => ADP [cytosol] + dCTP [cytosol]. (reversible) (No6), encoded by NME2.
- deoxycytidine [cytosol] + H2O [cytosol] + 3.7639e-07 prot_P32320 [extracellular] => deoxyuridine [cytosol] + NH3 [cytosol]. (No1), encoded by CDA.
- deoxyuridine [cytosol] + dGTP [cytosol] + 5.2411e-05 prot_P04183 [extracellular] => dGDP [cytosol] + dUMP [cytosol] + H+ [cytosol]. (No1), encoded by TK1.
- dUMP [cytosol] + H2O [cytosol] + 2.8607e-07 prot_Q8TCD5 [extracellular] => deoxyuridine [cytosol] + Pi [cytosol]. (No1), encoded by NT5C.
- 5,10-methylene-THF [cytosol] + dUMP [cytosol] + 5.787e-06 prot_P04818 [extracellular] => dihydrofolate [cytosol] + dTMP [cytosol]. (No1), encoded by TYMS.
- dihydrofolate [cytosol] + dTMP [cytosol] + 5.787e-06 prot_P04818 [extracellular] => 5,10-methylene-THF [cytosol] + dUMP [cytosol]. (reversible) (No1), encoded by TYMS.
- dTMP + H2O => pmet_HMR_4056 in the cytosol. (arm), encoded by NT5C2 or NT5C3A or NT5C or NT5E or NT5C3B or RBAK.
- 9.6117e-07 prot_P49902 [extracellular] + pmet_HMR_4056 [cytosol] => Pi [cytosol] + thymidine [cytosol]. (No1), encoded by NT5C2.
- Pi + thymidine => pmet_HMR_4485_REV in the cytosol. (reversible) (arm), encoded by TYMP or PNP.
- 3.3875e-05 prot_P19971 [extracellular] + pmet_HMR_4485_REV [cytosol] => 2-deoxy-D-ribose-1-phosphate [cytosol] + thymine [cytosol]. (reversible) (No1), encoded by TYMP.
- 2-deoxy-D-ribose-1-phosphate + thymine => pmet_HMR_4485 in the cytosol. (arm), encoded by TYMP or PNP.
- 3.3875e-05 prot_P19971 [extracellular] + pmet_HMR_4485 [cytosol] => Pi [cytosol] + thymidine [cytosol]. (No1), encoded by TYMP.
- 2.5253e-06 prot_P00491 [extracellular] + pmet_HMR_4485 [cytosol] => Pi [cytosol] + thymidine [cytosol]. (No2), encoded by PNP.
- H+ [cytosol] + NADH [cytosol] + thymine [cytosol] + 0.00024958 prot_Q12882 [extracellular] => dihydrothymine [cytosol] + NAD+ [cytosol]. (No1), encoded by DPYD.
- H+ [cytosol] + NADPH [cytosol] + thymine [cytosol] + 0.00024958 prot_Q12882 [extracellular] => dihydrothymine [cytosol] + NADP+ [cytosol]. (No1), encoded by DPYD.
- 2.5253e-06 prot_P00491 [extracellular] + pmet_HMR_4485_REV [cytosol] => 2-deoxy-D-ribose-1-phosphate [cytosol] + thymine [cytosol]. (reversible) (No2), encoded by PNP.
- 9.6117e-07 prot_Q9H0P0 [extracellular] + pmet_HMR_4056 [cytosol] => Pi [cytosol] + thymidine [cytosol]. (No2), encoded by NT5C3A.
- 4.5687e-05 prot_Q8TCD5 [extracellular] + pmet_HMR_4056 [cytosol] => Pi [cytosol] + thymidine [cytosol]. (No3), encoded by NT5C.
- 9.6117e-07 prot_P21589 [extracellular] + pmet_HMR_4056 [cytosol] => Pi [cytosol] + thymidine [cytosol]. (No4), encoded by NT5E.
- 9.6117e-07 prot_Q969T7 [extracellular] + pmet_HMR_4056 [cytosol] => Pi [cytosol] + thymidine [cytosol]. (No5), encoded by NT5C3B.
- 9.6117e-07 prot_Q9NYW8 [extracellular] + pmet_HMR_4056 [cytosol] => Pi [cytosol] + thymidine [cytosol]. (No6), encoded by RBAK.
- ATP [cytosol] + dTMP [cytosol] + 9.2593e-05 prot_P23919 [extracellular] => ADP [cytosol] + dTDP [cytosol]. (reversible) (No1), encoded by DTYMK.
- ADP [cytosol] + dTDP [cytosol] + 5.787e-05 prot_P23919 [extracellular] => ATP [cytosol] + dTMP [cytosol]. (No1), encoded by DTYMK.
- dTDP [cytosol] + H+ [cytosol] + PEP [cytosol] + 2.3501e-07 prot_P14618 [extracellular] => dTTP [cytosol] + pyruvate [cytosol]. (No1), encoded by PKM.
- dADP + dTTP => pmet_HMR_6614 in the cytosol. (arm), encoded by NME1-NME2 or NME3 or NME4 or NME7 or NME6 or NME1 or NME2.
- 1.9841e-07 prot_Q13232 [extracellular] + pmet_HMR_6614 [cytosol] => dATP [cytosol] + dTDP [cytosol]. (No1), encoded by NME3.
- dATP + dTDP => pmet_HMR_6614_REV in the cytosol. (reversible) (arm), encoded by NME1-NME2 or NME3 or NME4 or NME7 or NME6 or NME1 or NME2.
- 2.0886e-05 prot_Q13232 [extracellular] + pmet_HMR_6614_REV [cytosol] => dADP [cytosol] + dTTP [cytosol]. (reversible) (No1), encoded by NME3.
- ADP + dTTP => pmet_HMR_4635 in the cytosol. (arm), encoded by NME1-NME2 or NME3 or NME4 or NME7 or NME6 or NME1 or NME2.
- 1.9841e-07 prot_Q13232 [extracellular] + pmet_HMR_4635 [cytosol] => ATP [cytosol] + dTDP [cytosol]. (No1), encoded by NME3.
- ATP + dTDP => pmet_HMR_4635_REV in the cytosol. (reversible) (arm), encoded by NME1-NME2 or NME3 or NME4 or NME7 or NME6 or NME1 or NME2.
- 2.0886e-05 prot_Q13232 [extracellular] + pmet_HMR_4635_REV [cytosol] => ADP [cytosol] + dTTP [cytosol]. (reversible) (No1), encoded by NME3.
- dTTP [cytosol] + pyruvate [cytosol] + 2.3501e-07 prot_P14618 [extracellular] => dTDP [cytosol] + H+ [cytosol] + PEP [cytosol]. (reversible) (No1), encoded by PKM.
- H+ [cytosol] + PEP [cytosol] + UDP [cytosol] + 2.3501e-07 prot_P14618 [extracellular] => pyruvate [cytosol] + UTP [cytosol]. (No1), encoded by PKM.
- 2.0886e-05 prot_O00746 [extracellular] + pmet_HMR_4635_REV [cytosol] => ADP [cytosol] + dTTP [cytosol]. (reversible) (No2), encoded by NME4.
- 2.0886e-05 prot_Q9Y5B8 [extracellular] + pmet_HMR_4635_REV [cytosol] => ADP [cytosol] + dTTP [cytosol]. (reversible) (No3), encoded by NME7.
- 2.0886e-05 prot_O75414 [extracellular] + pmet_HMR_4635_REV [cytosol] => ADP [cytosol] + dTTP [cytosol]. (reversible) (No4), encoded by NME6.
- 2.0886e-05 prot_P15531 [extracellular] + pmet_HMR_4635_REV [cytosol] => ADP [cytosol] + dTTP [cytosol]. (reversible) (No5), encoded by NME1.
- 2.0886e-05 prot_P22392 [extracellular] + pmet_HMR_4635_REV [cytosol] => ADP [cytosol] + dTTP [cytosol]. (reversible) (No6), encoded by NME2.
- 1.9841e-07 prot_O00746 [extracellular] + pmet_HMR_4635 [cytosol] => ATP [cytosol] + dTDP [cytosol]. (No2), encoded by NME4.
- 1.9841e-07 prot_Q9Y5B8 [extracellular] + pmet_HMR_4635 [cytosol] => ATP [cytosol] + dTDP [cytosol]. (No3), encoded by NME7.
- 1.9841e-07 prot_O75414 [extracellular] + pmet_HMR_4635 [cytosol] => ATP [cytosol] + dTDP [cytosol]. (No4), encoded by NME6.
- 1.9841e-07 prot_P15531 [extracellular] + pmet_HMR_4635 [cytosol] => ATP [cytosol] + dTDP [cytosol]. (No5), encoded by NME1.
- 1.9841e-07 prot_P22392 [extracellular] + pmet_HMR_4635 [cytosol] => ATP [cytosol] + dTDP [cytosol]. (No6), encoded by NME2.
- 2.0886e-05 prot_O00746 [extracellular] + pmet_HMR_6614_REV [cytosol] => dADP [cytosol] + dTTP [cytosol]. (reversible) (No2), encoded by NME4.
- 2.0886e-05 prot_Q9Y5B8 [extracellular] + pmet_HMR_6614_REV [cytosol] => dADP [cytosol] + dTTP [cytosol]. (reversible) (No3), encoded by NME7.
- 2.0886e-05 prot_O75414 [extracellular] + pmet_HMR_6614_REV [cytosol] => dADP [cytosol] + dTTP [cytosol]. (reversible) (No4), encoded by NME6.
- 2.0886e-05 prot_P15531 [extracellular] + pmet_HMR_6614_REV [cytosol] => dADP [cytosol] + dTTP [cytosol]. (reversible) (No5), encoded by NME1.
- 2.0886e-05 prot_P22392 [extracellular] + pmet_HMR_6614_REV [cytosol] => dADP [cytosol] + dTTP [cytosol]. (reversible) (No6), encoded by NME2.
- 1.9841e-07 prot_O00746 [extracellular] + pmet_HMR_6614 [cytosol] => dATP [cytosol] + dTDP [cytosol]. (No2), encoded by NME4.
- 1.9841e-07 prot_Q9Y5B8 [extracellular] + pmet_HMR_6614 [cytosol] => dATP [cytosol] + dTDP [cytosol]. (No3), encoded by NME7.
- 1.9841e-07 prot_O75414 [extracellular] + pmet_HMR_6614 [cytosol] => dATP [cytosol] + dTDP [cytosol]. (No4), encoded by NME6.
- 1.9841e-07 prot_P15531 [extracellular] + pmet_HMR_6614 [cytosol] => dATP [cytosol] + dTDP [cytosol]. (No5), encoded by NME1.
- 1.9841e-07 prot_P22392 [extracellular] + pmet_HMR_6614 [cytosol] => dATP [cytosol] + dTDP [cytosol]. (No6), encoded by NME2.
- 9.6117e-07 prot_Q9H0P0 [extracellular] + pmet_HMR_4510 [cytosol] => deoxycytidine [cytosol] + Pi [cytosol]. (No2), encoded by NT5C3A.
- 2.8607e-07 prot_Q8TCD5 [extracellular] + pmet_HMR_4510 [cytosol] => deoxycytidine [cytosol] + Pi [cytosol]. (No3), encoded by NT5C.
- 9.6117e-07 prot_P21589 [extracellular] + pmet_HMR_4510 [cytosol] => deoxycytidine [cytosol] + Pi [cytosol]. (No4), encoded by NT5E.
- 9.6117e-07 prot_Q969T7 [extracellular] + pmet_HMR_4510 [cytosol] => deoxycytidine [cytosol] + Pi [cytosol]. (No5), encoded by NT5C3B.
- 2.8607e-07 prot_Q9NYW8 [extracellular] + pmet_HMR_4510 [cytosol] => deoxycytidine [cytosol] + Pi [cytosol]. (No6), encoded by RBAK.
- 1.9841e-07 prot_O00746 [extracellular] + pmet_HMR_4670 [cytosol] => ATP [cytosol] + dCDP [cytosol]. (No2), encoded by NME4.
- 1.9841e-07 prot_Q9Y5B8 [extracellular] + pmet_HMR_4670 [cytosol] => ATP [cytosol] + dCDP [cytosol]. (No3), encoded by NME7.
- 1.9841e-07 prot_O75414 [extracellular] + pmet_HMR_4670 [cytosol] => ATP [cytosol] + dCDP [cytosol]. (No4), encoded by NME6.
- 1.9841e-07 prot_P15531 [extracellular] + pmet_HMR_4670 [cytosol] => ATP [cytosol] + dCDP [cytosol]. (No5), encoded by NME1.
- 1.9841e-07 prot_P22392 [extracellular] + pmet_HMR_4670 [cytosol] => ATP [cytosol] + dCDP [cytosol]. (No6), encoded by NME2.
- dADP + dTTP => pmet_HMR_6615 in the mitochondria. (arm), encoded by NME1-NME2 or NME3 or NME4 or NME7 or NME6 or NME1 or NME2.
- 1.9841e-07 prot_Q13232 [extracellular] + pmet_HMR_6615 [mitochondria] => dATP [mitochondria] + dTDP [mitochondria]. (No1), encoded by NME3.
- dATP + dTDP => pmet_HMR_6615_REV in the mitochondria. (reversible) (arm), encoded by NME1-NME2 or NME3 or NME4 or NME7 or NME6 or NME1 or NME2.
- 2.0886e-05 prot_Q13232 [extracellular] + pmet_HMR_6615_REV [mitochondria] => dADP [mitochondria] + dTTP [mitochondria]. (reversible) (No1), encoded by NME3.
- dADP [mitochondria] + dTDP [mitochondria] + 5.787e-05 prot_P23919 [extracellular] => dATP [mitochondria] + dTMP [mitochondria]. (No1), encoded by DTYMK.
- dATP [mitochondria] + dTMP [mitochondria] + 9.2593e-05 prot_P23919 [extracellular] => dADP [mitochondria] + dTDP [mitochondria]. (reversible) (No1), encoded by DTYMK.
- dTMP + H2O => pmet_HMR_4484 in the mitochondria. (arm), encoded by NT5C2 or NT5C3A or NT5C or NT5E or NT5C3B or RBAK.
- 9.6117e-07 prot_P49902 [extracellular] + pmet_HMR_4484 [mitochondria] => Pi [mitochondria] + thymidine [mitochondria]. (No1), encoded by NT5C2.
- 9.6117e-07 prot_Q9H0P0 [extracellular] + pmet_HMR_4484 [mitochondria] => Pi [mitochondria] + thymidine [mitochondria]. (No2), encoded by NT5C3A.
- 4.5687e-05 prot_Q8TCD5 [extracellular] + pmet_HMR_4484 [mitochondria] => Pi [mitochondria] + thymidine [mitochondria]. (No3), encoded by NT5C.
- 9.6117e-07 prot_P21589 [extracellular] + pmet_HMR_4484 [mitochondria] => Pi [mitochondria] + thymidine [mitochondria]. (No4), encoded by NT5E.
- 9.6117e-07 prot_Q969T7 [extracellular] + pmet_HMR_4484 [mitochondria] => Pi [mitochondria] + thymidine [mitochondria]. (No5), encoded by NT5C3B.
- 9.6117e-07 prot_Q9NYW8 [extracellular] + pmet_HMR_4484 [mitochondria] => Pi [mitochondria] + thymidine [mitochondria]. (No6), encoded by RBAK.
- ATP [mitochondria] + dTMP [mitochondria] + 9.2593e-05 prot_P23919 [extracellular] => ADP [mitochondria] + dTDP [mitochondria]. DTMP Kinase in Mitochondria (No1), encoded by DTYMK.
- 2.0886e-05 prot_O00746 [extracellular] + pmet_HMR_6615_REV [mitochondria] => dADP [mitochondria] + dTTP [mitochondria]. (reversible) (No2), encoded by NME4.
- 2.0886e-05 prot_Q9Y5B8 [extracellular] + pmet_HMR_6615_REV [mitochondria] => dADP [mitochondria] + dTTP [mitochondria]. (reversible) (No3), encoded by NME7.
- 2.0886e-05 prot_O75414 [extracellular] + pmet_HMR_6615_REV [mitochondria] => dADP [mitochondria] + dTTP [mitochondria]. (reversible) (No4), encoded by NME6.
- 2.0886e-05 prot_P15531 [extracellular] + pmet_HMR_6615_REV [mitochondria] => dADP [mitochondria] + dTTP [mitochondria]. (reversible) (No5), encoded by NME1.
- 2.0886e-05 prot_P22392 [extracellular] + pmet_HMR_6615_REV [mitochondria] => dADP [mitochondria] + dTTP [mitochondria]. (reversible) (No6), encoded by NME2.
- 1.9841e-07 prot_O00746 [extracellular] + pmet_HMR_6615 [mitochondria] => dATP [mitochondria] + dTDP [mitochondria]. (No2), encoded by NME4.
- 1.9841e-07 prot_Q9Y5B8 [extracellular] + pmet_HMR_6615 [mitochondria] => dATP [mitochondria] + dTDP [mitochondria]. (No3), encoded by NME7.
- 1.9841e-07 prot_O75414 [extracellular] + pmet_HMR_6615 [mitochondria] => dATP [mitochondria] + dTDP [mitochondria]. (No4), encoded by NME6.
- 1.9841e-07 prot_P15531 [extracellular] + pmet_HMR_6615 [mitochondria] => dATP [mitochondria] + dTDP [mitochondria]. (No5), encoded by NME1.
- 1.9841e-07 prot_P22392 [extracellular] + pmet_HMR_6615 [mitochondria] => dATP [mitochondria] + dTDP [mitochondria]. (No6), encoded by NME2.
- dADP + dTTP => pmet_HMR_6616 in the nucleus. (arm), encoded by NME1-NME2 or NME3 or NME4 or NME7 or NME6 or NME1 or NME2.
- 1.9841e-07 prot_Q13232 [extracellular] + pmet_HMR_6616 [nucleus] => dATP [nucleus] + dTDP [nucleus]. (No1), encoded by NME3.
- dATP + dTDP => pmet_HMR_6616_REV in the nucleus. (reversible) (arm), encoded by NME1-NME2 or NME3 or NME4 or NME7 or NME6 or NME1 or NME2.
- 2.0886e-05 prot_Q13232 [extracellular] + pmet_HMR_6616_REV [nucleus] => dADP [nucleus] + dTTP [nucleus]. (reversible) (No1), encoded by NME3.
- 2.0886e-05 prot_O00746 [extracellular] + pmet_HMR_6616_REV [nucleus] => dADP [nucleus] + dTTP [nucleus]. (reversible) (No2), encoded by NME4.
- 2.0886e-05 prot_Q9Y5B8 [extracellular] + pmet_HMR_6616_REV [nucleus] => dADP [nucleus] + dTTP [nucleus]. (reversible) (No3), encoded by NME7.
- 2.0886e-05 prot_O75414 [extracellular] + pmet_HMR_6616_REV [nucleus] => dADP [nucleus] + dTTP [nucleus]. (reversible) (No4), encoded by NME6.
- 2.0886e-05 prot_P15531 [extracellular] + pmet_HMR_6616_REV [nucleus] => dADP [nucleus] + dTTP [nucleus]. (reversible) (No5), encoded by NME1.
- 2.0886e-05 prot_P22392 [extracellular] + pmet_HMR_6616_REV [nucleus] => dADP [nucleus] + dTTP [nucleus]. (reversible) (No6), encoded by NME2.
- 1.9841e-07 prot_O00746 [extracellular] + pmet_HMR_6616 [nucleus] => dATP [nucleus] + dTDP [nucleus]. (No2), encoded by NME4.
- 1.9841e-07 prot_Q9Y5B8 [extracellular] + pmet_HMR_6616 [nucleus] => dATP [nucleus] + dTDP [nucleus]. (No3), encoded by NME7.
- 1.9841e-07 prot_O75414 [extracellular] + pmet_HMR_6616 [nucleus] => dATP [nucleus] + dTDP [nucleus]. (No4), encoded by NME6.
- 1.9841e-07 prot_P15531 [extracellular] + pmet_HMR_6616 [nucleus] => dATP [nucleus] + dTDP [nucleus]. (No5), encoded by NME1.
- 1.9841e-07 prot_P22392 [extracellular] + pmet_HMR_6616 [nucleus] => dATP [nucleus] + dTDP [nucleus]. (No6), encoded by NME2.
- H2O + dGTP + 4.2735e-07 prot_Q9BY32 => H+ + PPi + dGMP in the extracellular. 2-Deoxyguanosine 5-Triphosphate Pyrophosphohydrolase (No1), encoded by ITPA.
- H+ + PPi + dGMP + 4.2735e-07 prot_Q9BY32 => H2O + dGTP in the extracellular. 2-Deoxyguanosine 5-Triphosphate Pyrophosphohydrolase (reversible) (No1), encoded by ITPA.
- H2O + dTDP => pmet_r0494 in the extracellular. DTDP Diphosphohydrolase (arm), encoded by ENTPD1 or ENTPD3.
- 2.0949e-07 prot_P49961 + pmet_r0494 => H+ + Pi + dTMP in the extracellular. DTDP Diphosphohydrolase (No1), encoded by ENTPD1.
- H+ + Pi + dTMP => pmet_r0494_REV in the extracellular. DTDP Diphosphohydrolase (reversible) (arm), encoded by ENTPD1 or ENTPD3.
- 2.0949e-07 prot_P49961 + pmet_r0494_REV => H2O + dTDP in the extracellular. DTDP Diphosphohydrolase (reversible) (No1), encoded by ENTPD1.
- H+ + Pi + dTDP => pmet_r0497_REV in the extracellular. DTTP Nucleotidohydrolase (reversible) (arm), encoded by ENTPD1 or ENTPD3.
- 2.0949e-07 prot_P49961 + pmet_r0497_REV => H2O + dTTP in the extracellular. DTTP Nucleotidohydrolase (reversible) (No1), encoded by ENTPD1.
- H2O + dTTP => pmet_r0497 in the extracellular. DTTP Nucleotidohydrolase (arm), encoded by ENTPD1 or ENTPD3.
- 9.7775e-08 prot_P49961 + pmet_r0497 => H+ + Pi + dTDP in the extracellular. DTTP Nucleotidohydrolase (No1), encoded by ENTPD1.
- 9.7775e-08 prot_O75355 + pmet_r0497 => H+ + Pi + dTDP in the extracellular. DTTP Nucleotidohydrolase (No2), encoded by ENTPD3.
- 2.0949e-07 prot_O75355 + pmet_r0497_REV => H2O + dTTP in the extracellular. DTTP Nucleotidohydrolase (reversible) (No2), encoded by ENTPD3.
- 2.0949e-07 prot_O75355 + pmet_r0494_REV => H2O + dTDP in the extracellular. DTDP Diphosphohydrolase (reversible) (No2), encoded by ENTPD3.
- 2.0949e-07 prot_O75355 + pmet_r0494 => H+ + Pi + dTMP in the extracellular. DTDP Diphosphohydrolase (No2), encoded by ENTPD3.